Valine, leucine and isoleucine degradation in Cytophaga hutchinsonii ATCC 33406
Subsystem of Cytophaga hutchinsonii ATCC 33406 (ModelSEED/ProjectNotebooks), a genome-scale metabolic model of Cytophaga hutchinsonii ATCC 33406. It holds 18 reactions and 9 genes.
The model file names no subsystems; reactions are grouped by the subsystem or pathway that their identifiers have in BiGG, VMH, KEGG or MetaCyc, so a group may be only a fragment of its pathway.

1. L-Valine:2-oxoglutarate aminotransferase (rxn00903), EC 2.6.1.42, 2.6.1.6
   L-Valine + 2-Oxoglutarate <=> 3-Methyl-2-oxobutanoate + L-Glutamate  (cytosol)
   Genes: peg_2701

2. L-Leucine:2-oxoglutarate aminotransferase (rxn00806), EC 2.6.1.42, 2.6.1.6, 2.6.1.67
   L-Leucine + 2-Oxoglutarate <=> 4MOP + L-Glutamate  (cytosol)
   Genes: peg_2701

3. L-Isoleucine:2-oxoglutarate aminotransferase (rxn01575), EC 2.6.1.42
   L-Isoleucine + 2-Oxoglutarate <=> L-Glutamate + 3MOP  (cytosol)
   Genes: peg_2701

4. rxn07434, EC 1.2.4.4
   H+ + 3MOP + TPP => CO2 + 2-Methyl-1-hydroxybutyl-TPP  (cytosol)
   Genes: peg_3039

5. rxn07435, EC 1.2.4.4
   Lipoamide + 2-Methyl-1-hydroxybutyl-TPP <=> S-(2-Methylbutanoyl)-dihydrolipoamide-E + TPP  (cytosol)
   Genes: peg_3039

6. rxn07433, EC 1.2.4.4
   Lipoamide + 3-Methyl-1-hydroxybutyl-TPP <=> TPP + S-(3-Methylbutanoyl)-dihydrolipoamide-E  (cytosol)
   Genes: peg_3039

7. rxn07432, EC 1.2.4.4
   4MOP + H+ + TPP => CO2 + 3-Methyl-1-hydroxybutyl-TPP  (cytosol)
   Genes: peg_3039

8. rxn07431, EC 1.2.4.4
   Lipoamide + 2-Methyl-1-hydroxypropyl-TPP <=> S-(2-Methylpropionyl)-dihydrolipoamide + TPP  (cytosol)
   Genes: peg_3039

9. rxn07430, EC 1.2.4.4
   3-Methyl-2-oxobutanoate + H+ + TPP => 2-Methyl-1-hydroxypropyl-TPP + CO2  (cytosol)
   Genes: peg_3039

10. 2-methylpropanoyl-CoA:enzyme N6-(dihydrolipoyl)lysine (rxn01925), EC 2.3.1.168
   Dihydrolipoamide + Isobutyryl-CoA <=> S-(2-Methylpropionyl)-dihydrolipoamide + CoA  (cytosol)
   Genes: peg_2427

11. 3-methylbutanoyl-CoA:enzyme N6-(dihydrolipoyl)lysine (rxn06586), EC 2.3.1.168
   Isovaleryl-CoA + Dihydrolipoamide <=> S-(3-Methylbutanoyl)-dihydrolipoamide-E + CoA  (cytosol)
   Genes: peg_2427

12. (S)-2-methylbutanoyl-CoA:enzyme N6-(dihydrolipoyl)lysine (rxn06335), EC 2.3.1.168
   Dihydrolipoamide + 2-Methylbutyryl-CoA <=> S-(2-Methylbutanoyl)-dihydrolipoamide-E + CoA  (cytosol)
   Genes: peg_2427

13. (2S,3S)-3-hydroxy-2-methylbutanoyl-CoA:NAD+ oxidoreductase (rxn02933), EC 1.1.1.178, 1.1.1.35
   NAD + 2-methyl-3-hydroxy-butyryl-CoA <=> H+ + 2-Methylacetoacetyl-CoA + NADH  (cytosol)
   Genes: peg_3419

14. Propanoyl-CoA:acetyl-CoA C-acyltransferase (rxn00676), EC 2.3.1.16, 2.3.1.9
   Propionyl-CoA + Acetyl-CoA <=> 2-Methylacetoacetyl-CoA + CoA  (cytosol)
   Genes: peg_3418

15. (2S,3S)-3-Hydroxy-2-methylbutanoyl-CoA hydro-liase (rxn02934), EC 4.2.1.17
   2-methyl-3-hydroxy-butyryl-CoA <=> H2O + Tiglyl-CoA  (cytosol)
   Genes: peg_3036 or peg_3419 or peg_17

16. (S)-3-Hydroxyisobutyryl-CoA hydro-lyase (rxn02949), EC 4.2.1.17
   H2O + Methacrylyl-CoA <=> (S)-3-Hydroxyisobutyryl-CoA  (cytosol)
   Genes: peg_3036 or peg_17

17. (S)-3-Hydroxy-3-methylglutaryl-CoA hydro-lyase (rxn01504), EC 4.2.1.18
   HMG-CoA <=> H2O + 3-Methylglutaconyl-CoA  (cytosol)
   Genes: peg_2839

18. 3-Methylcrotonoyl-CoA:carbon-dioxide ligase (ADP-forming) (rxn02889), EC 6.4.1.4
   Dimethylacryloyl-CoA + ATP + H2CO3 <=> 3-Methylglutaconyl-CoA + H+ + ADP + Phosphate  (cytosol)
   Genes: peg_715

Genes: peg_2701, peg_3419, peg_3036, peg_17, peg_2427, peg_3039, peg_3418, peg_2839, peg_715